bin80.mdl (vicru93/Community-scale-metabolic-modelling-in-AD): Glycine, serine and threonine metabolism
Organism: an organism or community that the file does not name
4 reactions and 2 genes.
The model file names no subsystems; reactions are grouped by the subsystem or pathway that their identifiers have in BiGG, VMH, KEGG or MetaCyc, so a group may be only a fragment of its pathway.

1. 5,10-Methylenetetrahydrofolate:glycine hydroxymethyltransferase (rxn00692_c0), EC 2.1.2.1
   H2O + Glycine + 5-10-Methylenetetrahydrofolate <=> L-Serine + Tetrahydrofolate  (cytosol)
   Genes: bin80.fa_assembly.RAST.CDS.198_mRNA and bin80.fa_assembly.RAST.CDS.198

2. ATP:L-aspartate 4-phosphotransferase (rxn00337_c0), EC 2.7.2.4
   ATP + L-Aspartate => 4-Phospho-L-aspartate + ADP  (cytosol)

3. L-Aspartate-4-semialdehyde:NADP+ oxidoreductase (phosphorylating) (rxn01643_c0), EC 1.2.1.11
   NADPH + H+ + 4-Phospho-L-aspartate => NADP + Phosphate + L-Aspartate4-semialdehyde  (cytosol)

4. L-threonine ammonia-lyase (2-oxobutanoate-forming) (rxn00737_c0), EC 4.3.1.19
   L-Threonine => NH3 + 2-Oxobutyrate  (cytosol)

Genes: bin80.fa_assembly.RAST.CDS.198_mRNA, bin80.fa_assembly.RAST.CDS.198